Secondary Metabolites: Isoprenoid Biosynthesis (Nonmevalonate Pathway) (SMP0448579)

Organism: Campylobacter showae CSUNSWCD
Category: Metabolite Pathway / Metabolic
Propagated by homology from SMP0000991

Description
The biosynthesis of isoprenoids starts with a D-glyceraldehyde 3-phosphate interacting with a hydrogen ion through a 1-deoxyxylulose-5-phosphate synthase resulting in a carbon dioxide and 1-Deoxy-D-xylulose. The latter compound then interacts with a hydrogen ion through a NADPH driven 1-deoxy-D-xylulose 5-phosphate reductoisomerase resulting in a NADP and a 2-C-methyl-D-erythritol 4-phosphate. The latter compound then interacts with a cytidine triphosphate and a hydrogen ion through a 4-diphosphocytidyl-2C-methyl-D-erythritol synthase resulting in a pyrophosphate and a 4-(cytidine 5'-diphospho)-2-C-methyl-D-erythritol. The latter compound is then phosphorylated through an ATP driven 4-diphosphocytidyl-2-C-methylerythritol kinase resulting in a release of an ADP, a hydrogen ion and a 2-phospho-4-(cytidine 5'-diphospho)-2-C-methyl-D-erythritol. The latter compound then interacts with a 2C-methyl-D-erythritol 2,4-cyclodiphosphate synthase resulting in the release of a 2-C-methyl-D-erythritol-2,4-cyclodiphosphate resulting in the release of a cytidine monophosphate and 2-C-methyl-D-erythritol-2,4-cyclodiphosphate. The latter compound then interacts with a reduced flavodoxin through a 1-hydroxy-2-methyl-2-(E)-butenyl 4-diphosphate synthase resulting in the release of a water molecule, a hydrogen ion, an oxidized flavodoxin and a 1-hydroxy-2-methyl-2-(E)-butenyl 4-diphosphate. The compound 1-hydroxy-2-methyl-2-(E)-butenyl 4-diphosphate can interact with an NADPH,a hydrogen ion through a 1-hydroxy-2-methyl-2-(E)-butenyl 4-diphosphate reductase resulting in a NADP, a water molecule and either a Dimethylallylpyrophosphate or a Isopentenyl pyrophosphate. These two last compounds can be are isomers that can be produced through a isopentenyl diphosphate isomerase. Dimethylallylpyrophosphate interacts with the isopentenyl pyrophosphate through a geranyl diphosphate synthase / farnesyl diphosphate synthase resulting in a pyrophosphate and a geranyl--PP. The latter compound interacts with a Isopentenyl pyrophosphate through a geranyl diphosphate synthase / farnesyl diphosphate synthase resulting in the release of a pyrophosphate and a farnesyl pyrophosphate. The latter compound interacts with isopentenyl pyrophosphate either through a undecaprenyl diphosphate synthase resulting in a release of a pyrophosphate and a di-trans,octa-cis-undecaprenyl diphosphate or through a octaprenyl diphosphate synthase resulting in a pyrophosphate and an octaprenyl diphosphate